Pyrimidine synthesis in Micrococcus luteus NCTC 2665
Subsystem of AGORA2 Micrococcus luteus NCTC 2665, a genome-scale metabolic model of Micrococcus luteus NCTC 2665, version 2.01. It holds 9 reactions and 11 genes.
Reactions are grouped by the subsystem they have in other AGORA2 strains.

1. Carbamoyl-Phosphate Synthase (Glutamine-Hydrolysing) (CBPS), EC 6.3.5.5
   2 ATP + L-glutamine + H2O + Bicarbonate → 2 ADP + Carbamoyl phosphate + L-glutamate + 2 H+ + phosphate  (cytoplasm)
   Genes: 465515.4.1199_1.peg or 465515.4.1200_4.peg

2. aspartate carbamoyltransferase (ASPCT), EC 2.1.3.2
   L-aspartate + Carbamoyl phosphate → N-Carbamoyl-L-aspartate + H+ + phosphate  (cytoplasm)
   Genes: 465515.4.1203_5.peg

3. Dihydroorotase (DHORTS), EC 3.5.2.3
   (S)-dihydroorotate + H2O ⇌ N-Carbamoyl-L-aspartate + H+  (cytoplasm)
   Genes: 465515.4.1202_6.peg

4. CTP Synthase (Glutamine) (CTPS2), EC 6.3.4.2
   ATP + L-glutamine + H2O + UTP → ADP + CTP + L-glutamate + 2 H+ + phosphate  (cytoplasm)
   Genes: 465515.4.1357_19.peg

5. dihydoorotic acid dehydrogenase (quinone8) (DHORD2), EC 1.3.5.2
   (S)-dihydroorotate + Ubiquinone-8 → Orotate + Ubiquinol-8  (cytoplasm)
   Genes: 465515.4.1166_12.peg

6. Orotidine-5-phosphate pyrophosphate phosphoribosyltransferase (OROTPT), EC 2.4.2.10
   Orotate + 5-Phospho-alpha-D-ribose 1-diphosphate → Orotidine 5-phosphate + Diphosphate  (cytoplasm)
   Genes: 465515.4.174_13.peg

7. Orotidine-5-Phosphate Decarboxylase (OMPDC), EC 4.1.1.23
   H+ + Orotidine 5-phosphate → CO2 + UMP  (cytoplasm)
   Genes: 465515.4.1198_14.peg

8. dihydroorotic acid (menaquinone-8) (DHORD5), EC 1.3.5.2
   (S)-dihydroorotate + Menaquinone 8 → Menaquinol 8 + Orotate  (cytoplasm)
   Genes: 465515.4.1166_12.peg

9. yUMP synthetase (YUMPS), EC 4.2.1.70
   alpha-D-Ribose 5-phosphate + uracil ⇌ H2O + Pseudouridine 5-phosphate  (cytoplasm)
   Genes: (g.1629.peg.712 and g.1629.peg.1766) or (unknown gene and g.1629.peg.345 and unknown genes